One subsystem of modelGb1_bin17 (Angione-Lab/XTREAM-WP2-metabolic-modelling), a genome-scale metabolic model of an organism or community that the file does not name: 3 reactions and 1 gene.
The model file names no subsystems; reactions are grouped by the subsystem or pathway that their identifiers have in BiGG, VMH, KEGG or MetaCyc, so a group may be only a fragment of its pathway.

1. Fatty acid  CoA ligase  hexadecanoate, EC 6.2.1.3
   ATP + CoA + Hexadecanoate (n-C16:0) => AMP + Palmitoyl-CoA (n-C16:0CoA) + Diphosphate  (cytosol)
   Genes: NODE_18798_length_4366_cov_13_077940

2. Fatty acid  CoA ligase  hexadecenoate
   ATP + CoA + Hexadecenoate (n-C16:1) => AMP + Hexadecenoyl-CoA (n-C16:1CoA) + Diphosphate  (cytosol)
   Genes: NODE_18798_length_4366_cov_13_077940

3. Fatty acid  CoA ligase  octadecenoate
   ATP + CoA + Octadecenoate (n-C18:1) => AMP + Octadecenoyl-CoA (n-C18:1CoA) + Diphosphate  (cytosol)
   Genes: NODE_18798_length_4366_cov_13_077940

Subsystem: Fatty acid activation